Tyrosine metabolism in Enterococcus faecium 504
Subsystem of AGORA2 Enterococcus faecium 504, a genome-scale metabolic model of Enterococcus faecium 504, version 2.01. It holds 8 reactions and 18 genes.

1. 3, 4-Dihydroxyphenylethyleneglycol:NAD+ Oxidoreductase (34DHOXPEGOX), EC 1.1.1.1
   3,4-Dihydroxymandelaldehyde + H+ + NADH <-> 3,4-Dihydroxyphenylethyleneglycol + NAD+  (cytosol)
   Genes: WP_002317076.1 or HMPREF1347_RS12175 or E6A31_RS02965 or WP_002299903.1

2. 3-Hydroxy-L-Tyrosine Carboxy-Lyase (3HLYTCL), EC 4.1.1.28
   L-dopa + H+ -> CO2 + Dopamine  (cytosol)
   Genes: 1134805.3.1217.peg or 1134805.3.722.peg

3. 3-Maleylpyruvate cis-trans-isomerase (MPTI)
   Maleylpyruvate <-> 3-Fumarylpyruvate  (cytosol)
   Genes: WP_025478155.1

4. prephenate dehydrogenase (PPND), EC 1.3.1.12
   NAD+ + Prephenate -> 3-(4-hydroxyphenyl)pyruvate + CO2 + NADH  (cytosol)
   Genes: 1134805.3.1178_15.peg or 1134805.3.1179_15.peg

5. 4-Hydroxyphenylpyruvate:oxygen oxidoreductase (decarboxylating) (34HPPORdc)
   2 3-(4-hydroxyphenyl)pyruvate + O2 -> 2 4-hydroxyphenylacetate + 2 CO2  (cytosol)
   Genes: HMPREF1347_RS10760 or spxB

6. Tyrosine Transaminase (TYRTA), EC 2.6.1.1, 2.6.1.5, 2.6.1.57, 2.6.1.9
   2-Oxoglutarate + L-tyrosine <-> 3-(4-hydroxyphenyl)pyruvate + L-glutamate  (cytosol)
   Genes: 1134805.3.2112_21.peg or 1134805.3.217_21.peg or 1134805.3.2257_21.peg or 1134805.3.374_21.peg

7. ATP:[protein]-L-tyrosine O-phosphotransferase (receptor-type) (PTPT)
   ATP + H+ + Protein tyrosine <-> Protein Tyrosine Phosphate + ADP  (cytosol)
   Genes: WP_025478136.1 or WP_002376164.1 or WP_025478172.1

8. L-Tyrosine Carboxy-Lyase (TYRCBOX), EC 4.1.1.25, 4.1.1.28
   H+ + L-tyrosine -> CO2 + Tyramine  (cytosol)
   Genes: 1134805.3.1217.peg or 1134805.3.722.peg

Genes: WP_002317076.1, HMPREF1347_RS12175, E6A31_RS02965, WP_002299903.1, HMPREF1347_RS10760, spxB, 1134805.3.1217.peg, 1134805.3.722.peg, WP_025478155.1, 1134805.3.1178_15.peg, 1134805.3.1179_15.peg, WP_025478136.1, WP_002376164.1, WP_025478172.1, 1134805.3.2112_21.peg, 1134805.3.217_21.peg, 1134805.3.2257_21.peg, 1134805.3.374_21.peg